AGORA2 Escherichia coli KTE201: Glutathione metabolism
Organism: Escherichia coli KTE201
12 reactions and 24 genes.

1. Alanyl Aminopeptidase (Cys-Gly), EC 3.4.11.1, 3.4.11.2, 3.4.11.23, 3.4.13.-, 3.4.13.18
   L-cysteinylglycine + Water → L-cysteine + Glycine  (cytosol)
   Genes: (WP_001018194.1 or A15C_RS20340) or A15C_RS22285 or A15C_RS00910 or A15C_RS09030 or A15C_RS11850 or A15C_RS09530 or (WP_000133524.1 or A15C_RS00320) or (A15C_RS21555 or A15C_RS09530)
   Rhea 28786; KEGG R00899; MetaNetX MNXR95828

2. Gamma-Glutamylcysteine Synthetase, EC 6.3.2.2
   ATP + L-cysteine + L-glutamate → ADP + gamma-L-Glutamyl-L-cysteine + proton + hydrogenphosphate  (cytosol)
   Genes: WP_000611804.1 or WP_001130647.1 or A15C_RS19730
   Rhea 13288; KEGG R00894; MetaNetX MNXR100074

3. Glutathione Synthetase, EC 6.3.2.3
   ATP + gamma-L-Glutamyl-L-cysteine + Glycine → ADP + Reduced glutathione + proton + hydrogenphosphate  (cytosol)
   Genes: WP_000593261.1 or A15C_RS18450
   Rhea 13560; KEGG R00497; MetaNetX MNXR100450

4. Glutathione: 15-HPETE oxidoreductase
   15(S)-HPETE(1-) + 2 Reduced glutathione ⇌ Oxidized glutathione + Water + (15S)-15-Hydroxy-5,8,11-cis-13-trans-eicosatetraenoate  (cytosol)
   Genes: WP_001154183.1 or A15C_RS04505

5. glutathione disulfide reductase, EC 1.8.1.7
   2 Reduced glutathione + Nicotinamide adenine dinucleotide phosphate ⇌ Oxidized glutathione + proton + Nicotinamide adenine dinucleotide phosphate - reduced  (cytosol)
   Genes: A15C_RS15220
   MetaNetX MNXR2826

6. Glutathione Peroxidase, EC 1.11.1.9
   2 Reduced glutathione + Hydrogen peroxide → Oxidized glutathione + 2 Water  (cytosol)
   Genes: (A15C_RS04505 or WP_001154183.1) or (WP_001154183.1 or A15C_RS04505)
   MetaNetX MNXR2828

7. Glutathione:poly(4-glutamyl-cysteinyl)glycine 4-glutamylcysteinyltransferase
   (gamma-Glutamylcysteine)n-glycine + Reduced glutathione ⇌ [Glu(-Cys)]n+1-Gly + Glycine  (cytosol)
   Genes: WP_000595128.1

8. 5-Oxoproline Amidohydrolase (ATP-Hydrolysing) (Ir), EC 3.5.2.9
   5-oxoprolinate + ATP + 2 Water → ADP + L-glutamate + proton + hydrogenphosphate  (cytosol)
   Genes: A15C_RS18495 or WP_000105562.1
   MetaNetX MNXR33124

9. (5-Glutamyl)-peptide:amino-acid 5-glutamyltransferase, EC 2.3.2.2
   L-3-Cyanoalanine + L-glutamate + proton ⇌ gamma-Glutamyl-beta-cyanoalanine + Water  (cytosol)
   Genes: A15C_RS15490
   MetaNetX MNXR74185

10. (5-Glutamyl)-peptide:amino-acid 5-glutamyltransferase, EC 2.3.2.2
   L-3-Cyanoalanine + L-glutamate + 2 proton → gamma-Glutamyl-3-aminopropiononitrile + Carbon dioxide + Water  (cytosol)
   Genes: A15C_RS15490
   MetaNetX MNXR79647

11. Gamma-glutamyltransferase, EC 2.3.2.2
   L-cysteinylglycine + L-glutamate → Reduced glutathione + Water  (cytosol)
   Genes: A15C_RS15490
   MetaNetX MNXR31648

12. trypanothione:hydroperoxide oxidoreductase
   N1,N8-Bis(glutathionyl)spermidine + Hydroperoxide ⇌ Water + ROH + Trypanothione disulfide  (cytosol)
   Genes: WP_000152307.1 or WP_001068682.1